One subsystem of Path2Models BMID000000140439, a genome-scale metabolic model of Weeksella virosa (strain ATCC 43766 / DSM 16922 / JCM 21250 / NBRC 16016 / NCTC 11634 / CL345/78): 15 reactions and 18 genes.
The model assigns no subsystems; reactions are grouped by the KEGG pathway of their KEGG reaction, so a group may be only a fragment of its pathway. Arrows are two-way because the pipeline did not curate directions.

reaction | equation | compartment | EC | gene rule | PMID
ATP:L-aspartate 4-phosphotransferase | ATP + L-aspartate(1-) <-> 4-phosphonato-L-aspartic acid(2-) + ADP | intracellular | 2.7.2.4 | Weevi_1140 or MetaCyc_GHXX_1181_MONOMER | -
L-Aspartate-4-semialdehyde:NADP+ oxidoreductase (phosphorylating) | H(+) + 4-phosphonato-L-aspartic acid(2-) + NADPH <-> L-aspartate 4-semialdehyde + NADP(+) + phosphate | intracellular | 1.2.1.11 | Weevi_1032 or MetaCyc_GHXX_1068_MONOMER | -
L-aspartate-4-semialdehyde hydro-lyase [adding pyruvate and cyclizing; (2S,4S)-4-hydroxy-2,3,4,5-tetrahydrodipicolinate-forming] | pyruvate + L-aspartate 4-semialdehyde <-> H(+) + H2O + (4S)-4-hydroxy-2,3,4,5-tetrahydro-(2S)-dipicolinate | intracellular | 4.3.3.-, 4.3.3.7 | Weevi_2012 or MetaCyc_GHXX_2087_MONOMER | -
L-homoserine:NADP+ oxidoreductase | H(+) + L-aspartate 4-semialdehyde + NADPH <-> L-homoserine zwitterion + NADP(+) | intracellular | 1.1.1.3 | MetaCyc_GHXX_1181_MONOMER | -
2,3,4,5-Tetrahydrodipicolinate:NADP+ oxidoreductase | H(+) + NADPH + (S)-2,3-dihydrodipicolinate <-> (S)-2,3,4,5-tetrahydrodipicolinate(2-) + NADP(+) | intracellular | 1.3.1.26 | Weevi_2095 | -
2,3,4,5-Tetrahydrodipicolinate:NAD+ oxidoreductase | H(+) + NADH(2-) + (S)-2,3-dihydrodipicolinate <-> (S)-2,3,4,5-tetrahydrodipicolinate(2-) + NAD(+) | intracellular | 1.3.1.26 | Weevi_2095 | -
Succinyl-CoA:2,3,4,5-tetrahydropyridine-2,6-dicarboxylate N-succinyltransferase | H2O + (S)-2,3,4,5-tetrahydrodipicolinate(2-) + succinyl-CoA(5-) <-> CoA + L-2-succinylamino-6-oxoheptanedioate(3-) | intracellular | 2.3.1.117 | Weevi_1918 | -
N-Succinyl-L-2,6-diaminoheptanedioate:2-oxoglutarate amino-transferase | L-2-succinylamino-6-oxoheptanedioate(3-) + L-glutamate <-> N-(3-carboxylatopropionyl)-LL-2,6-diaminopimelate(2-) + 2-oxoglutarate | intracellular | 2.6.1.17 | MetaCyc_GHXX_2140_MONOMER | -
N-Succinyl-LL-2,6-diaminoheptanedioate amidohydrolase | succinate(2-) + (2S,6S)-2,6-diaminopimelic acid dizwitterion <-> N-(3-carboxylatopropionyl)-LL-2,6-diaminopimelate(2-) + H2O | intracellular | 3.5.1.18 | MetaCyc_GHXX_310_MONOMER | -
R04336 | H(+) + H2O + (S)-2,3,4,5-tetrahydrodipicolinate(2-) <-> (S)-2-amino-6-oxopimelate | intracellular | 3.5.99.- | - | -
UDP-N-acetylmuramoyl-L-alanyl-D-glutamyl-meso-2,6-diaminoheptanedioate:D-alanyl-D-alanine ligase(ADP-forming) | H(+) + UDP-N-acetylmuramoyl-L-alanyl-D-glutamyl-6-carboxy-L-lysyl-D-alanyl-D-alanine + ADP + phosphate <-> UDP-N-acetylmuramoyl-L-alanyl-D-gamma-glutamyl-meso-2,6-diaminoheptanedioate(4-) + ATP + D-alanyl-D-alanine | intracellular | 6.3.2.10, 6.3.2.15 | Weevi_0212 or MetaCyc_GHXX_213_MONOMER | -
UDP-N-acetylmuramoyl-L-alanyl-D-glutamate:(L)-meso-2,6-diaminoheptanedioate gamma-ligase (ADP-forming) | H(+) + UDP-N-acetylmuramoyl-L-alanyl-D-gamma-glutamyl-meso-2,6-diaminoheptanedioate(4-) + ADP + phosphate <-> ATP + meso-2,6-diaminopimelic acid dizwitterion + UDP-N-acetylmuramoyl-L-alanyl-D-glutamate(4-) | intracellular | 6.3.2.13 | Weevi_0688 or MetaCyc_GHXX_707_MONOMER | -
LL-2,6-Diaminoheptanedioate 2-epimerase | (2S,6S)-2,6-diaminopimelic acid dizwitterion <-> meso-2,6-diaminopimelic acid dizwitterion | intracellular | 5.1.1.7 | Weevi_0713 or MetaCyc_GHXX_732_MONOMER | -
meso-2,6-diaminoheptanedioate carboxy-lyase (L-lysine-forming) | H(+) + meso-2,6-diaminopimelic acid dizwitterion <-> CO(2) + L-lysinium(1+) | intracellular | 4.1.1.20 | - | -
2-Hydroxybutane-1,2,4-tricarboxylate hydro-lyase | H2O + but-1-ene-1,2,4-tricarboxylate <-> (2R)-homocitrate | intracellular | 4.2.1.114, 4.2.1.36, 4.2.1.79 | Weevi_0380 or Weevi_1255 | -

Genes: Weevi_1140, MetaCyc_GHXX_1181_MONOMER, Weevi_1032, MetaCyc_GHXX_1068_MONOMER, Weevi_0212, MetaCyc_GHXX_213_MONOMER, Weevi_2012, MetaCyc_GHXX_2087_MONOMER, Weevi_2095, Weevi_1918, Weevi_0713, MetaCyc_GHXX_732_MONOMER, Weevi_0688, MetaCyc_GHXX_707_MONOMER, Weevi_0380, Weevi_1255, MetaCyc_GHXX_2140_MONOMER, MetaCyc_GHXX_310_MONOMER

Subsystem: Lysine biosynthesis